SRR9206028.asm1 (Gibbons-Lab/2021_microbiome_course_data): Lysine metabolism
Organism: an organism or community that the file does not name
6 reactions and 3 genes.
The model file names no subsystems; reactions are grouped by the subsystem or pathway that their identifiers have in BiGG, VMH, KEGG or MetaCyc, so a group may be only a fragment of its pathway.

1. L-aminoadipate-semialdehyde dehydrogenase (NADH), EC 1.2.1.31
   L 2 Aminoadipate 6 semialdehyde + H2O + Nicotinamide adenine dinucleotide → L 2 Aminoadipate + 2 H+ + Nicotinamide adenine dinucleotide - reduced  (cytosol)

2. 2 aminoadipate transaminase, EC 2.6.1.39
   2 Oxoadipate + L-Glutamate ⇌ L 2 Aminoadipate + 2-Oxoglutarate  (cytosol)
   Genes: k141_115_365

3. Glutaryl-CoA synthetase, EC 6.2.1.6
   ATP + Coenzyme A + Glutarate → ADP + Glutaryl-CoA mitochondria + Phosphate  (cytosol)
   Genes: k141_55_152

4. Glutaryl CoAdihydrolipoamide S succinyltransferase, EC 2.3.1.61
   S-Glutaryldihydrolipoamide + Coenzyme A ⇌ Dihydrolipoamide + Glutaryl-CoA mitochondria  (cytosol)
   Genes: k141_28_31

5. Glutaryl-CoA dehydrogenase (citosol), EC 1.3.8.6, 1.3.99.7
   Flavin adenine dinucleotide oxidized + Glutaryl-CoA mitochondria + H+ → Crotonoyl-CoA + CO2 + Flavin adenine dinucleotide reduced  (cytosol)

6. 2 Oxoadipatelipoamde 2 oxidoreductase decarboxylating and acceptor succinylating, EC 1.2.4.2
   2 Oxoadipate + H+ + Lipoamide → S-Glutaryldihydrolipoamide + CO2  (cytosol)
   Genes: k141_28_31